Mada106 (Talon-Jost/SynCom): succinate to cytochrome bd oxidase electron transfer
Organism: an organism or community that the file does not name
6 reactions and 3 genes.

1. fumarate reductase, EC 1.3.5.1
   Fumarate + Menaquinol 8 => Succinate + Menaquinone 8  (cytosol)
   Genes: gnl_DSMZ_unitig_0_quiver_consensus_2559873_2559301 and (gnl_DSMZ_unitig_0_quiver_consensus_2561822_2559876 or gnl_DSMZ_unitig_0_quiver_consensus_2628142_2626586)

2. fumarate reductase complex (i.e. FRD, involved in anaerobic respiration, repressed in aerobic respiration), EC 1.3.5.1
   Succinate + Ubiquinone-8 => Fumarate + Ubiquinol-8  (cytosol)
   Genes: gnl_DSMZ_unitig_0_quiver_consensus_2561822_2559876 or gnl_DSMZ_unitig_0_quiver_consensus_2628142_2626586

3. fumarate reductase, EC 1.3.5.1
   Fumarate + 2-Demethylmenaquinol 8 => Succinate + 2-Demethylmenaquinone 8  (cytosol)
   Genes: gnl_DSMZ_unitig_0_quiver_consensus_2559873_2559301 and (gnl_DSMZ_unitig_0_quiver_consensus_2561822_2559876 or gnl_DSMZ_unitig_0_quiver_consensus_2628142_2626586)

4. Succinic dehydrogenase, EC 1.3.5.1
   Succinate + Ubiquinone-6 => Fumarate + Ubiquinol-6  (cytosol)
   Genes: gnl_DSMZ_unitig_0_quiver_consensus_2561822_2559876 or gnl_DSMZ_unitig_0_quiver_consensus_2628142_2626586

5. succinate dehydrogenase (menaquinol 7:0 proton), EC 1.3.5.1
   Fumarate [cytosol] + mql7 [extracellular space] <=> Succinate [cytosol] + Menaquinone 7 [extracellular space]
   Genes: gnl_DSMZ_unitig_0_quiver_consensus_2559873_2559301 and (gnl_DSMZ_unitig_0_quiver_consensus_2561822_2559876 or gnl_DSMZ_unitig_0_quiver_consensus_2628142_2626586)

6. succinate dehydrogenase (methylmenaquinol 7: 0proton), EC 1.3.5.1
   Fumarate [cytosol] + methymenaquinol 7 [extracellular space] => Succinate [cytosol] + methylmenaquinone 7 [extracellular space]
   Genes: gnl_DSMZ_unitig_0_quiver_consensus_2559873_2559301 and (gnl_DSMZ_unitig_0_quiver_consensus_2561822_2559876 or gnl_DSMZ_unitig_0_quiver_consensus_2628142_2626586)